bin_48 (msysbio/microbetag): Transport, Outer Membrane
Organism: an organism or community that the file does not name
69 reactions and 9 genes.
The model file names no subsystems; reactions are grouped by the subsystem or pathway that their identifiers have in BiGG, VMH, KEGG or MetaCyc, so a group may be only a fragment of its pathway.

1. 6 acetylthiohexanoic acid transport via diffusion  extracellular to periplasm (6ATHAtexi)
   6 acetylthiohexanoic acid [extracellular space] -> 6 acetylthiohexanoic acid [periplasm]
   Genes: SCN18_26_2_15_R4_B_scaffold_116_30330_31832__

2. Chloramphenicol transport via TolC system (CMtpp)
   Chloramphenicol [periplasm] + H+ [periplasm] -> Chloramphenicol [extracellular space] + H+ [cytosol]
   Genes: (SCN18_26_2_15_R4_B_scaffold_77_140929_141702__ and SCN18_26_2_15_R4_B_scaffold_77_141699_142526__) or (SCN18_26_2_15_R4_B_scaffold_397_43092_44609__ and SCN18_26_2_15_R4_B_scaffold_42_356455_359628__ and SCN18_26_2_15_R4_B_scaffold_42_359641_360822__) or (SCN18_26_2_15_R4_B_scaffold_42_356455_359628__ and SCN18_26_2_15_R4_B_scaffold_42_359641_360822__ and SCN18_26_2_15_R4_B_scaffold_77_32461_33810__)

3. Co transport via diffusion (extracellular to periplasm) (COt_1)
   Carbon monoxide [extracellular space] <-> Carbon monoxide [periplasm]
   Genes: none (spontaneous)

4. Cupper transport via ton system  extracellular (CU2tonex)
   Copper [extracellular space] + H+ [periplasm] -> Copper [periplasm] + H+ [cytosol]
   Genes: SCN18_26_2_15_R4_B_scaffold_34_138059_140191__

5. Fatty acid (dodecanoate) transport via facilitated irreversible diffusion (extracellular to periplasm) (DDCAtexi)
   Dodecanoate (n-C12:0) [extracellular space] -> Dodecanoate (n-C12:0) [periplasm]
   Genes: SCN18_26_2_15_R4_B_scaffold_116_30330_31832__

6. Doxorubicin transport via TolC system (DOXRBCNtpp)
   Doxorubicin [periplasm] + H+ [periplasm] -> Doxorubicin [extracellular space] + H+ [cytosol]
   Genes: SCN18_26_2_15_R4_B_scaffold_42_356455_359628__ and SCN18_26_2_15_R4_B_scaffold_42_359641_360822__ and SCN18_26_2_15_R4_B_scaffold_77_32461_33810__

7. Fe-enterobactin transport via ton system (extracellular) (FEENTERtonex)
   Fe-enterobactin [extracellular space] + H+ [periplasm] -> Fe-enterobactin [periplasm] + H+ [cytosol]

8. Ferroxamine transport via ton system (extracellular) (FEOXAMtonex)
   Generic ferrioxamine-Fe-III [extracellular space] + H+ [periplasm] -> Generic ferrioxamine-Fe-III [periplasm] + H+ [cytosol]
   Genes: SCN18_26_2_15_R4_B_scaffold_200_82749_84941__

9. Fusidic acid transport via TolC system (FUSAtpp)
   Fusidic acid [periplasm] + H+ [periplasm] -> Fusidic acid [extracellular space] + H+ [cytosol]
   Genes: SCN18_26_2_15_R4_B_scaffold_42_356455_359628__ and SCN18_26_2_15_R4_B_scaffold_42_359641_360822__ and SCN18_26_2_15_R4_B_scaffold_77_32461_33810__

10. Hexadecanoate transport via facilitated irreversible diffusion (extracellular to periplasm) (HDCAtexi)
   Hexadecanoate (n-C16:0) [extracellular space] -> Hexadecanoate (n-C16:0) [periplasm]
   Genes: SCN18_26_2_15_R4_B_scaffold_116_30330_31832__

11. Hexadecenoate transport via facilitated irreversible diffusion (extracellular to periplasm) (HDCEAtexi)
   Hexadecenoate (n-C16:1) [extracellular space] -> Hexadecenoate (n-C16:1) [periplasm]
   Genes: SCN18_26_2_15_R4_B_scaffold_116_30330_31832__

12. Heptanoate transport via diffusion  extracellular to periplasm (HPAtexi)
   Heptanoate [extracellular space] -> Heptanoate [periplasm]
   Genes: SCN18_26_2_15_R4_B_scaffold_116_30330_31832__

13. Linoleic acid  n C182  transport periplasm (LNLCtexi)
   Linoleic acid (all cis C18:2) n-6 [extracellular space] -> Linoleic acid (all cis C18:2) n-6 [periplasm]
   Genes: SCN18_26_2_15_R4_B_scaffold_116_30330_31832__

14. Nonanoate transport via diffusion  extracellular to periplasm (NONAtexi)
   Nonanoate [extracellular space] -> Nonanoate [periplasm]
   Genes: SCN18_26_2_15_R4_B_scaffold_116_30330_31832__

15. Octadecanoate transport via facilitated irreversible diffusion (extracellular to periplasm) (OCDCAtexi)
   Octadecanoate (n-C18:0) [extracellular space] -> Octadecanoate (n-C18:0) [periplasm]
   Genes: SCN18_26_2_15_R4_B_scaffold_116_30330_31832__

16. Octadecenoate (n-C18:1) transport via facilitated irreversible diffusion (extracellular to periplasm) (OCDCEAtexi)
   Octadecenoate (n-C18:1) [extracellular space] -> Octadecenoate (n-C18:1) [periplasm]
   Genes: SCN18_26_2_15_R4_B_scaffold_116_30330_31832__

17. 1  Phenyldecanoic acid transport via diffusion  extracellular to periplasm (PHEDCAtexi)
   10 Phenyldecanoic acid [extracellular space] -> 10 Phenyldecanoic acid [periplasm]
   Genes: SCN18_26_2_15_R4_B_scaffold_116_30330_31832__

18. 7 Phenylheptanoic acid transport via diffusion  extracellular to periplasm (PHEHPAtexi)
   7 Phenylheptanoic acid [extracellular space] -> 7 Phenylheptanoic acid [periplasm]
   Genes: SCN18_26_2_15_R4_B_scaffold_116_30330_31832__

19. 6 Phenylhexanoic transport via diffusion  extracellular to periplasm (PHEHXAtexi)
   6 Phenylhexanoic acid [extracellular space] -> 6 Phenylhexanoic acid [periplasm]
   Genes: SCN18_26_2_15_R4_B_scaffold_116_30330_31832__

20. 9 Phenylnonanoic acid transport via diffusion  extracellular to periplasm (PHENONAtexi)
   9 Phenylnonanoic acid [extracellular space] -> 9 Phenylnonanoic acid [periplasm]
   Genes: SCN18_26_2_15_R4_B_scaffold_116_30330_31832__

21. 8 Phenyloctanoic acid transport via diffusion  extracellular to periplasm (PHEOCTAtexi)
   8 Phenyloctanoic acid [extracellular space] -> 8 Phenyloctanoic acid [periplasm]
   Genes: SCN18_26_2_15_R4_B_scaffold_116_30330_31832__

22. 5 Phenylvaleric acid transport via diffusion  extracellular to periplasm (PHEPTtexi)
   5 phenylvaleric acid [extracellular space] -> 5 phenylvaleric acid [periplasm]
   Genes: SCN18_26_2_15_R4_B_scaffold_116_30330_31832__

23. 6E  Octadec 6 enoic acid transport via facilitated irreversible diffusion  extracellular to periplasm (PTSLAtexi)
   Petroselaidic acid [extracellular space] -> Petroselaidic acid [periplasm]
   Genes: SCN18_26_2_15_R4_B_scaffold_116_30330_31832__

24. Tetradecanoate transport via facilitated irreversible diffusion (extracellular to periplasm) (TTDCAtexi)
   Tetradecanoate (n-C14:0) [extracellular space] -> Tetradecanoate (n-C14:0) [periplasm]
   Genes: SCN18_26_2_15_R4_B_scaffold_116_30330_31832__

25. Tetradecenoate transport via facilitated irreversible diffusion (extracellular to periplasm) (TTDCEAtexi)
   Tetradecenoate (n-C14:1) [extracellular space] -> Tetradecenoate (n-C14:1) [periplasm]
   Genes: SCN18_26_2_15_R4_B_scaffold_116_30330_31832__

26. Tetracycline transport via TolC system (TTRCYCtpp)
   H+ [periplasm] + Tetracycline [periplasm] -> H+ [cytosol] + Tetracycline [extracellular space]
   Genes: (SCN18_26_2_15_R4_B_scaffold_77_140929_141702__ and SCN18_26_2_15_R4_B_scaffold_77_141699_142526__) or (SCN18_26_2_15_R4_B_scaffold_397_43092_44609__ and SCN18_26_2_15_R4_B_scaffold_42_356455_359628__ and SCN18_26_2_15_R4_B_scaffold_42_359641_360822__) or (SCN18_26_2_15_R4_B_scaffold_42_356455_359628__ and SCN18_26_2_15_R4_B_scaffold_42_359641_360822__ and SCN18_26_2_15_R4_B_scaffold_77_32461_33810__)

27. Vacenic acid  transport via  extracellular to periplasm (VACCtex)
   Vaccenic acid [extracellular space] -> Vaccenic acid [periplasm]
   Genes: SCN18_26_2_15_R4_B_scaffold_116_30330_31832__

28. Novobiocin transport via diffusion (extracellular to periplasm) (NOVBCNtex)
   Novobiocin [extracellular space] <-> Novobiocin [periplasm]
   Genes: none (spontaneous)

29. Novobiocin transport via TolC system (NOVBCNtpp)
   H+ [periplasm] + Novobiocin [periplasm] -> H+ [cytosol] + Novobiocin [extracellular space]
   Genes: SCN18_26_2_15_R4_B_scaffold_42_356455_359628__ and SCN18_26_2_15_R4_B_scaffold_42_359641_360822__ and SCN18_26_2_15_R4_B_scaffold_77_32461_33810__

Boundary reactions, extracellular space, both ways: 2,5-diketo-D-gluconate; 3-Methylbutanoic acid; Cis 4 Hydroxy D proline; Trans 4 Hydroxy L proline; L alaninylhistidine; L alaninylleucine; L alaninylthreonine; L alaninyltryptophan; Ampicillin; Arsenate; Trans-Cinnamate; Deoxyadenosine; Deoxycytidine; Deoxyuridine; Glutarate; L glycinylglutamine; L glycinylglutamate; L Glycinylmethionine; Glycylphenylalanine; L glycinylserine; L histidinylglycine; L histidinylhistidine; Inosine; Leucylleucine; M-Xylene; Phenylethyl alcohol; Pentanoate; P-methyltoluene; Toluene.

Boundary reactions, periplasm, both ways: 3 Hydroxy 4 acetylthiobutanoic acid; Indole 3 acetate; (R)-3-Hydroxybutanoate; 3 Hydroxy 10 phenyldecanoic acid; 3 Hydroxyphenylbutanoic acid; 3 Hydroxy 7 phenylheptanoic acid; 3 Hydroxy 8 phenyloctanoic acid; 3 Hydroxy 9 phenylnonanoic acid.

Boundary reactions, extracellular space, leaves the system: Maltose; 2 4 6 Trinitrotoluene.

Boundary reactions, periplasm, leaves the system: Protoheme.

Genes: SCN18_26_2_15_R4_B_scaffold_116_30330_31832__, SCN18_26_2_15_R4_B_scaffold_77_140929_141702__, SCN18_26_2_15_R4_B_scaffold_77_141699_142526__, SCN18_26_2_15_R4_B_scaffold_397_43092_44609__, SCN18_26_2_15_R4_B_scaffold_42_356455_359628__, SCN18_26_2_15_R4_B_scaffold_42_359641_360822__, SCN18_26_2_15_R4_B_scaffold_77_32461_33810__, SCN18_26_2_15_R4_B_scaffold_34_138059_140191__, SCN18_26_2_15_R4_B_scaffold_200_82749_84941__